One subsystem of Path2Models BMID000000141676, a genome-scale metabolic model of Pasteurella multocida (strain Pm70): 22 reactions and 20 genes.
The model assigns no subsystems; reactions are grouped by the KEGG pathway of their KEGG reaction, so a group may be only a fragment of its pathway. Arrows are two-way because the pipeline did not curate directions.

- ATP + L-aspartate(1-) <-> 4-phosphonato-L-aspartic acid(2-) + ADP in the intracellular. ATP:L-aspartate 4-phosphotransferase (EC 2.7.2.4), encoded by PM0113 or PM0937.
- H(+) + 4-phosphonato-L-aspartic acid(2-) + NADPH <-> L-aspartate 4-semialdehyde + NADP(+) + phosphate in the intracellular. L-Aspartate-4-semialdehyde:NADP+ oxidoreductase (phosphorylating) (EC 1.2.1.11), encoded by PM1632.
- H(+) + NADH(2-) + L-aspartate 4-semialdehyde <-> L-homoserine zwitterion + NAD(+) in the intracellular. L-Homoserine:NAD+ oxidoreductase (EC 1.1.1.3), encoded by PM0113.
- H(+) + O-phosphonato-L-homoserine(2-) + ADP <-> ATP + L-homoserine zwitterion in the intracellular. ATP:L-homoserine O-phosphotransferase (EC 2.7.1.39), encoded by PM0114.
- H(+) + L-aspartate 4-semialdehyde + NADPH <-> L-homoserine zwitterion + NADP(+) in the intracellular. L-homoserine:NADP+ oxidoreductase (EC 1.1.1.3), encoded by PM0113.
- H(+) + 3-hydroxypyruvate + NADPH <-> D-glycerate + NADP(+) in the intracellular. D-Glycerate:NADP+ 2-oxidoreductase (EC 1.1.1.79, 1.1.1.81, 1.1.1.92), encoded by PM0559.
- H(+) + 3-phospho-D-glycerate + ADP <-> D-glycerate + ATP in the intracellular. ATP:(R)-glycerate 3-phosphotransferase (EC 2.7.1.31), encoded by PM1741.
- H(+) + NADH(2-) + 3-hydroxypyruvate <-> D-glycerate + NAD(+) in the intracellular. D-Glycerate:NAD+ 2-oxidoreductase (EC 1.1.1.26, 1.1.1.29, 1.1.1.79, 1.1.1.81), encoded by PM0559.
- H(+) + NADH(2-) + 3-phospho-hydroxypyruvate <-> 3-phospho-D-glycerate + NAD(+) in the intracellular. 3-Phospho-D-glycerate:NAD+ 2-oxidoreductase (EC 1.1.1.95), encoded by PM1671.
- 3-phospho-D-glycerate <-> 2-phospho-D-glycerate in the intracellular. 2-Phospho-D-glycerate 2,3-phosphomutase (EC 5.4.2.1, 5.4.2.4), encoded by PM0634 or PM1506.
- H(+) + NADH(2-) + lipoylprotein <-> dihydrolipoylprotein + NAD(+) in the intracellular. dihydrolipoylprotein:NAD+ oxidoreductase (EC 1.8.1.4), encoded by PM0893.
- NH4(+) + dihydrolipoylprotein + (6R)-5,10-methylenetetrahydrofolate <-> (6S)-5,6,7,8-tetrahydrofolate + S(8)-aminomethyldihydrolipoylprotein in the intracellular. S-aminomethyldihydrolipoylprotein:(6S)-tetrahydrofolate aminomethyltransferase (ammonia-forming) (EC 2.1.2.10), encoded by PM0225.
- (6R)-5,10-methylenetetrahydrofolate + H2O + glycine <-> L-serine + (6S)-5,6,7,8-tetrahydrofolate in the intracellular. 5,10-Methylenetetrahydrofolate:glycine hydroxymethyltransferase (EC 2.1.2.1), encoded by PM0225.
- H2O + O-phospho-L-serine <-> L-serine + phosphate in the intracellular. O-phospho-L-serine phosphohydrolase (EC 3.1.3.2, 3.1.3.26, 3.1.3.3, 3.1.3.8), encoded by PM1657.
- NH4(+) + pyruvate <-> L-serine in the intracellular. L-serine ammonia-lyase (EC 4.2.1.13, 4.3.1.15, 4.3.1.17, 4.3.1.19), encoded by PM0036 or PM1624.
- H(+) + CMP + 3-sn-phosphatidyl-L-serine <-> a CDP-diacylglycerol + L-serine in the intracellular. CDP-diacylglycerol:L-serine 3-phosphatidyltransferase (EC 2.7.8.8), encoded by PM1856.
- H2O + D-glyceraldehyde 3-phosphate + L-tryptophan zwitterion <-> L-serine + (1S,2R)-1-C-(indol-3-yl)glycerol 3-phosphate(2-) in the intracellular. L-serine hydro-lyase [adding 1-C-(indol-3-yl)glycerol 3-phosphate; L-tryptophan and glyceraldehyde-3-phosphate-forming] (EC 4.2.1.20), encoded by PM0577 or PM0578.
- L-serine + glyoxylate <-> glycine + 3-hydroxypyruvate in the intracellular. L-Serine:glyoxylate aminotransferase (EC 2.6.1.45), encoded by PM0225.
- 2-oxoglutarate + O-phospho-L-serine <-> 3-phospho-hydroxypyruvate + L-glutamate in the intracellular. 3-Phosphoserine:2-oxoglutarate aminotransferase (EC 2.6.1.52), encoded by PM0837.
- NH4(+) + 2-oxobutanoate <-> L-threonine zwitterion in the intracellular. L-threonine ammonia-lyase (2-oxobutanoate-forming) (EC 4.3.1.19), encoded by PM1624.
- O-phosphonato-L-homoserine(2-) + H2O <-> L-threonine zwitterion + phosphate in the intracellular. O-phospho-L-homoserine phosphate-lyase (adding water;L-threonine-forming) (EC 4.2.3.1, 4.2.99.2), encoded by PM0115.
- homocysteine zwitterion + betaine <-> N,N-dimethylglycine zwitterion + L-methionine zwitterion in the intracellular. Trimethylaminoacetate:L-homosysteine S-methyltransferase (EC 2.1.1.5), encoded by PM0420.

Genes: PM0634, PM1506, PM1741, PM1671, PM0559, PM0113, PM0937, PM0837, PM1657, PM0225, PM1624, PM0115, PM1632, PM0036, PM0114, PM0893, PM1856, PM0577, PM0578, PM0420

Subsystem: Glycine, serine and threonine metabolism